Pathway: Biosynthesis of secondary metabolites - Cellulomonas shaoxiangyii (part 2 of 2)
KEGG pathway celz01110
Organism: Cellulomonas shaoxiangyii (Prokaryotes > Bacteria > Actinomycetota > Cellulomonas)
Genes are placed on KEGG's reference pathway by orthology. The organism may not use every step.

Further reactions
Acetyl-CoA <=> Malonyl-CoA. ATP + Acetyl-CoA + HCO3- <=> ADP + Orthophosphate + Malonyl-CoA (R00742, EC 6.4.1.2). Catalysed by acetyl-CoA/propionyl-CoA/long-chain acyl-CoA carboxylase, biotin carboxylase, biotin carboxyl carrier protein: E5225_12870.
Acetate <=> Acetyl-CoA. ATP + Acetate + CoA <=> AMP + Diphosphate + Acetyl-CoA (R00235, EC 6.2.1.1). Catalysed by acetyl-CoA synthetase: acs (E5225_03690), acs (E5225_11235).
Propanoyl-CoA + Acetyl-CoA <=> 2-Methylacetoacetyl-CoA. Propanoyl-CoA + Acetyl-CoA <=> CoA + 2-Methylacetoacetyl-CoA (R00927, EC 2.3.1.16). Catalysed by acetyl-CoA acyltransferase: E5225_09635.
cis-beta-D-Glucosyl-2-hydroxycinnamate <=> cis-2-Hydroxycinnamate. cis-beta-D-Glucosyl-2-hydroxycinnamate + H2O <=> cis-2-Hydroxycinnamate + D-Glucose (R04998, EC 3.2.1.21). Catalysed by beta-glucosidase: E5225_02260, E5225_15155, E5225_15235; beta-glucosidase: E5225_12615.
Malonyl-CoA <=> Dodecanoyl-[acyl-carrier protein]. Malonyl-CoA + Acetyl-CoA <=> Dodecanoyl-[acyl-carrier protein] (R11671). Catalysed by 3-oxoacyl-[acyl-carrier protein] reductase: fabG (E5225_00500), fabG (E5225_00680), E5225_01675, E5225_02785; [acyl-carrier-protein] S-malonyltransferase: E5225_07050, E5225_17030.
L-Aspartate <=> Oxaloacetate. L-Aspartate + 2-Oxoglutarate <=> Oxaloacetate + L-Glutamate (R00355, EC 2.6.1.1). Catalysed by aspartate aminotransferase: E5225_04275.
Phosphoenolpyruvate + Glycerone <=> Pyruvate + Glycerone phosphate (R01012, EC 2.7.1.121). Catalysed by phosphoenolpyruvate---glycerone phosphotransferase subunit DhaK: dhaK (E5225_10895).
Pyruvate <=> Phosphoenolpyruvate. ATP + Pyruvate + H2O <=> AMP + Phosphoenolpyruvate + Orthophosphate (R00199, EC 2.7.9.2). Catalysed by pyruvate, water dikinase: E5225_15820.
Pyruvate <=> Phosphoenolpyruvate. ATP + Pyruvate <=> ADP + Phosphoenolpyruvate (R00200, EC 2.7.1.40). Catalysed by pyruvate kinase: pyk (E5225_07800).
Pyruvate <=> Acetyl-CoA. Pyruvate + CoA + NAD+ <=> Acetyl-CoA + CO2 + NADH + H+ (R00209, EC 1.2.1.104). Catalysed by pyruvate dehydrogenase E1 component: aceE (E5225_07065); dihydrolipoyl dehydrogenase: lpdA; pyruvate dehydrogenase E2 component (dihydrolipoyllysine-residue acetyltransferase): sucB (E5225_07245).
L-Tyrosine <=> 3-(4-Hydroxyphenyl)pyruvate. L-Tyrosine + 2-Oxoglutarate <=> 3-(4-Hydroxyphenyl)pyruvate + L-Glutamate (R00734, EC 2.6.1.1, 2.6.1.9). Catalysed by aspartate aminotransferase: E5225_04275; histidinol-phosphate aminotransferase: E5225_10195, hisC.
Isopentenyl diphosphate + Geranyl diphosphate <=> 2-cis,6-trans-Farnesyl diphosphate. Geranyl diphosphate + Isopentenyl diphosphate <=> 2-cis,6-trans-Farnesyl diphosphate + Diphosphate (R08528, EC 2.5.1.68). Catalysed by short-chain Z-isoprenyl diphosphate synthase: E5225_13245.
Dimethylallyl diphosphate <=> tRNA containing 6-isopentenyladenosine. Dimethylallyl diphosphate + tRNA adenine <=> Diphosphate + tRNA containing 6-isopentenyladenosine (R01122, EC 2.5.1.75). Catalysed by tRNA dimethylallyltransferase: miaA (E5225_10475).
Dimethylallyl diphosphate <=> 1-Hydroxy-2-methyl-2-butenyl 4-diphosphate. Dimethylallyl diphosphate + 2 Oxidized ferredoxin + H2O <=> 1-Hydroxy-2-methyl-2-butenyl 4-diphosphate + 2 Reduced ferredoxin + 2 H+ (R08210, EC 1.17.7.4). Catalysed by 4-hydroxy-3-methylbut-2-en-1-yl diphosphate reductase: E5225_13160.
Menaquinone <=> Menaquinol. Menaquinone + H+ + NADH <=> Menaquinol + NAD+ (R02964, EC 1.6.5.2). Catalysed by NAD(P)H dehydrogenase (quinone): E5225_00630.
Phylloquinol <=> Phylloquinone. Phylloquinone + NADH + H+ <=> Phylloquinol + NAD+ (R03816, EC 1.6.5.2). Catalysed by NAD(P)H dehydrogenase (quinone): E5225_00630.
L-Valine <=> 3-Methyl-2-oxobutanoic acid. L-Valine + Pyruvate <=> 3-Methyl-2-oxobutanoic acid + L-Alanine (R01215, EC 2.6.1.66). Catalysed by alanine-synthesizing transaminase: E5225_14420.
2-Oxoglutarate <=> Succinyl-CoA. 2-Oxoglutarate + CoA + NAD+ <=> Succinyl-CoA + CO2 + NADH + H+ (R08549, EC 1.2.1.105). Catalysed by dihydrolipoyl dehydrogenase: lpdA; multifunctional 2-oxoglutarate metabolism enzyme: E5225_12005.
L-Glutamate <=> 2-Oxoglutarate. 2 L-Glutamate + NADP+ <=> L-Glutamine + 2-Oxoglutarate + NADPH + H+ (R00114, EC 1.4.1.13). Catalysed by glutamate synthase (NADPH) large chain: gltB (E5225_07790); glutamate synthase (NADPH) small chain: E5225_07795.
L-Glutamate <=> L-Glutamyl 5-phosphate. ATP + L-Glutamate <=> ADP + L-Glutamyl 5-phosphate (R00239, EC 2.7.2.11). Catalysed by glutamate 5-kinase: E5225_06215.
L-Glutamate <=> N-Acetyl-L-glutamate. Acetyl-CoA + L-Glutamate <=> CoA + N-Acetyl-L-glutamate (R00259, EC 2.3.1.1). Catalysed by amino-acid N-acetyltransferase: E5225_14995; glutamate N-acetyltransferase / amino-acid N-acetyltransferase: argJ (E5225_03435), argJ (E5225_10045); N-acetylglutamate synthase: E5225_12325.
N-Acetyl-L-glutamate <=> N-Acetyl-L-glutamate 5-phosphate. ATP + N-Acetyl-L-glutamate <=> ADP + N-Acetyl-L-glutamate 5-phosphate (R02649, EC 2.7.2.8). Catalysed by acetylglutamate kinase: argB (E5225_10040).
Links L-2,4-Diaminobutanoate and 1,3-Diaminopropane. L-2,4-Diaminobutanoate <=> 1,3-Diaminopropane + CO2 (R07650, EC 4.1.1.86). Catalysed by L-2,4-diaminobutyrate decarboxylase: E5225_16095.
Uroporphyrinogen I <=> Coproporphyrinogen I. Uroporphyrinogen I <=> Coproporphyrinogen I + 4 CO2 (R04972, EC 4.1.1.37). Catalysed by uroporphyrinogen decarboxylase: hemE.
Coproporphyrinogen III <=> Coproporphyrin III. Coproporphyrinogen III + 3 Oxygen <=> Coproporphyrin III + 3 Hydrogen peroxide (R04178, EC 1.3.3.15). Catalysed by protoporphyrinogen/coproporphyrinogen III oxidase: hemG.
Heme <=> Heme O. Heme + H2O + trans,trans-Farnesyl diphosphate <=> Heme O + Diphosphate (R07411, EC 2.5.1.141). Catalysed by heme o synthase: E5225_08035.
Heme O <=> Heme A. Heme O + H2O + 2 Acceptor <=> Heme A + 2 Reduced acceptor (R07412, EC 1.17.99.9). Catalysed by heme a synthase: E5225_09920.
3-Phospho-D-glycerate <=> 3-Phospho-D-glyceroyl phosphate. ATP + 3-Phospho-D-glycerate <=> ADP + 3-Phospho-D-glyceroyl phosphate (R01512, EC 2.7.2.3). Catalysed by phosphoglycerate kinase: E5225_07990.
3-Phospho-D-glycerate <=> 3-Phosphonooxypyruvate. 3-Phospho-D-glycerate + NAD+ <=> 3-Phosphonooxypyruvate + NADH + H+ (R01513, EC 1.1.1.95). Catalysed by D-3-phosphoglycerate dehydrogenase / 2-oxoglutarate reductase: serA (E5225_10410).
L-Serine <=> Pyruvate. L-Serine <=> Pyruvate + Ammonia (R00220, EC 4.3.1.19). Catalysed by threonine dehydratase: E5225_13285.
L-Serine <=> O-Phospho-L-serine. O-Phospho-L-serine + H2O <=> L-Serine + Orthophosphate (R00582, EC 3.1.3.3). Catalysed by phosphoserine phosphatase: serB (E5225_09805).
O-Phospho-L-serine <=> 3-Phosphonooxypyruvate. O-Phospho-L-serine + 2-Oxoglutarate <=> 3-Phosphonooxypyruvate + L-Glutamate (R04173, EC 2.6.1.52). Catalysed by phosphoserine aminotransferase: E5225_14170.
L-Serine <=> L-Cysteine. L-Serine + Hydrogen sulfide <=> L-Cysteine + H2O (R00891, EC 4.2.1.22). Catalysed by cystathionine beta-synthase: E5225_13370.
L-Serine <=> L-Cystathionine. L-Serine + L-Homocysteine <=> L-Cystathionine + H2O (R01290, EC 4.2.1.22). Catalysed by cystathionine beta-synthase: E5225_13370.
L-Cystathionine <=> L-Homocysteine. L-Cystathionine + H2O <=> L-Homocysteine + Ammonia + Pyruvate (R01286, EC 4.4.1.13). Catalysed by cysteine-S-conjugate beta-lyase: E5225_00455.
2-(2'-Methylthio)ethylmalic acid <=> 3-(2'-Methylthio)ethylmalic acid (R08620, EC 4.2.1.170). Catalysed by 3-isopropylmalate/(R)-2-methylmalate dehydratase large subunit: leuC.
2-Oxo-5-methylthiopentanoic acid <=> Homomethionine. 2-Oxo-5-methylthiopentanoic acid + L-Amino acid <=> Homomethionine + 2-Oxo acid (R08622, EC 2.6.1.-). Catalysed by branched-chain amino acid aminotransferase: E5225_09015, E5225_12190.
L-Homocysteine <=> L-Methionine. 5-Methyltetrahydropteroyltri-L-glutamate + L-Homocysteine <=> Tetrahydropteroyltri-L-glutamate + L-Methionine (R04405, EC 2.1.1.14). Catalysed by 5-methyltetrahydropteroyltriglutamate--homocysteine methyltransferase: metE (E5225_00465), E5225_01165.
D-Glycerate <=> 2-Phospho-D-glycerate. D-Glycerate + ATP <=> 2-Phospho-D-glycerate + ADP (R08572, EC 2.7.1.165). Catalysed by glycerate 2-kinase: E5225_07320.
2-Phospho-D-glycerate <=> Phosphoenolpyruvate. 2-Phospho-D-glycerate <=> Phosphoenolpyruvate + H2O (R00658, EC 4.2.1.11). Catalysed by enolase 1/2/3: E5225_13515.
2-Phospho-D-glycerate <=> 3-Phospho-D-glycerate (R01518, EC 5.4.2.11). Catalysed by 2,3-bisphosphoglycerate-dependent phosphoglycerate mutase: E5225_14600; 2,3-bisphosphoglycerate-dependent phosphoglycerate mutase: E5225_15050.
Ammonia <=> L-Glutamine. L-Glutamine + H2O <=> L-Glutamate + Ammonia (R00256, EC 3.5.1.2, 6.3.5.5). Catalysed by carbamoyl-phosphate synthase large subunit: carB, E5225_11770; carbamoyl-phosphate synthase small subunit: carA; phosphoribosylformylglycinamidine synthase subunit PurQ / glutaminase: purQ (E5225_02675).
L-Proline <=> (S)-1-Pyrroline-5-carboxylate. L-Proline + NAD+ <=> (S)-1-Pyrroline-5-carboxylate + NADH + H+ (R01248, EC 1.5.1.2). Catalysed by pyrroline-5-carboxylate reductase: proC (E5225_03845).
L-Proline <=> (S)-1-Pyrroline-5-carboxylate. L-Proline + NADP+ <=> (S)-1-Pyrroline-5-carboxylate + NADPH + H+ (R01251, EC 1.5.1.2). Catalysed by pyrroline-5-carboxylate reductase: proC.
L-Proline <=> (S)-1-Pyrroline-5-carboxylate. L-Proline + Quinone <=> (S)-1-Pyrroline-5-carboxylate + Hydroquinone (R01253, EC 1.5.5.2). Catalysed by RHH-type transcriptional regulator, proline utilization regulon repressor / proline dehydrogenase / delta 1-pyrroline-5-carboxylate dehydrogenase: E5225_11640.
ATP + Glycerol <=> ADP + sn-Glycerol 3-phosphate (R00847, EC 2.7.1.30). Catalysed by glycerol kinase: glpK (E5225_15015).
Links sn-Glycerol 3-phosphate and Glycerol. sn-Glycerol 3-phosphate + H2O <=> Glycerol + Orthophosphate (R00841, EC 3.1.3.21). Catalysed by glycerol-1-phosphatase: E5225_09975.
Phosphatidate <=> CDP-diacylglycerol. CTP + Phosphatidate <=> Diphosphate + CDP-diacylglycerol (R01799, EC 2.7.7.41). Catalysed by phosphatidate cytidylyltransferase: E5225_10730.
Phosphatidate <=> 1-Acyl-sn-glycerol 3-phosphate. Phosphatidate + CoA <=> 1-Acyl-sn-glycerol 3-phosphate + Acyl-CoA (R02241, EC 2.3.1.51). Catalysed by 1-acyl-sn-glycerol-3-phosphate acyltransferase: E5225_07420, E5225_08075.
ADP <=> ATP. ATP + NDP <=> ADP + Nucleoside triphosphate (R00331, EC 2.7.4.6). Catalysed by nucleoside-diphosphate kinase: E5225_10865.
L-Ornithine <=> L-Glutamate 5-semialdehyde. L-Ornithine + 2-Oxoglutarate <=> L-Glutamate 5-semialdehyde + L-Glutamate (R00667, EC 2.6.1.13). Catalysed by ornithine--oxo-acid transaminase: rocD (E5225_14135).
L-Glutamate 5-semialdehyde <=> L-Glutamyl 5-phosphate. L-Glutamate 5-semialdehyde + Orthophosphate + NADP+ <=> L-Glutamyl 5-phosphate + NADPH + H+ (R03313, EC 1.2.1.41). Catalysed by glutamate-5-semialdehyde dehydrogenase: E5225_06220.
N-Acetyl-L-glutamate 5-semialdehyde <=> N-Acetyl-L-glutamate 5-phosphate. N-Acetyl-L-glutamate 5-semialdehyde + Orthophosphate + NADP+ <=> N-Acetyl-L-glutamate 5-phosphate + NADPH + H+ (R03443, EC 1.2.1.38). Catalysed by N-acetyl-gamma-glutamyl-phosphate reductase: E5225_10050.
S-Adenosylmethioninamine + Putrescine <=> Spermidine. S-Adenosylmethioninamine + Putrescine <=> 5'-Methylthioadenosine + Spermidine (R01920, EC 2.5.1.16). Catalysed by spermidine synthase: E5225_00235.
sn-Glycerol 3-phosphate <=> Glycerone phosphate. sn-Glycerol 3-phosphate + NAD+ <=> Glycerone phosphate + NADH + H+ (R00842, EC 1.1.1.94). Catalysed by glycerol-3-phosphate dehydrogenase (NAD(P)+): E5225_06065.
sn-Glycerol 3-phosphate <=> Glycerone phosphate. sn-Glycerol 3-phosphate + NADP+ <=> Glycerone phosphate + NADPH + H+ (R00844, EC 1.1.1.94). Catalysed by glycerol-3-phosphate dehydrogenase (NAD(P)+): E5225_06065.
sn-Glycerol 3-phosphate <=> Glycerone phosphate. sn-Glycerol 3-phosphate + FAD <=> Glycerone phosphate + FADH2 (R00848, EC 1.1.5.3). Catalysed by glycerol-3-phosphate dehydrogenase: E5225_15005.
D-Ribulose 5-phosphate <=> D-Xylulose 5-phosphate (R01529, EC 5.1.3.1). Catalysed by ribulose-phosphate 3-epimerase: rpe (E5225_08630).
2-Polyprenyl-6-methoxy-1,4-benzoquinone <=> 2-Polyprenyl-3-methyl-6-methoxy-1,4-benzoquinone. 2-Polyprenyl-6-methoxy-1,4-benzoquinone + S-Adenosyl-L-methionine <=> 2-Polyprenyl-3-methyl-6-methoxy-1,4-benzoquinone + S-Adenosyl-L-homocysteine (R08774). Catalysed by demethylmenaquinone methyltransferase / 2-methoxy-6-polyprenyl-1,4-benzoquinol methylase: E5225_04060.
D-Fructose 6-phosphate <=> D-Fructose 1,6-bisphosphate. ATP + D-Fructose 6-phosphate <=> ADP + D-Fructose 1,6-bisphosphate (R00756, EC 2.7.1.11). Catalysed by ATP-dependent phosphofructokinase / diphosphate-dependent phosphofructokinase: E5225_07900, E5225_16670.
D-Fructose 1,6-bisphosphate <=> Glycerone phosphate + D-Glyceraldehyde 3-phosphate (R01068, EC 4.1.2.13). Catalysed by fructose-bisphosphate aldolase, class II: fbaA (E5225_02605).
D-Glyceraldehyde 3-phosphate <=> Glycerone phosphate (R01015, EC 5.3.1.1). Catalysed by triosephosphate isomerase (TIM): E5225_07995.
D-Glyceraldehyde 3-phosphate <=> 3-Phospho-D-glyceroyl phosphate. D-Glyceraldehyde 3-phosphate + Orthophosphate + NAD+ <=> 3-Phospho-D-glyceroyl phosphate + NADH + H+ (R01061, EC 1.2.1.12). Catalysed by glyceraldehyde 3-phosphate dehydrogenase (phosphorylating): gap (E5225_07985).
D-Glyceraldehyde 3-phosphate + D-Fructose 6-phosphate <=> D-Erythrose 4-phosphate + D-Xylulose 5-phosphate. D-Fructose 6-phosphate + D-Glyceraldehyde 3-phosphate <=> D-Erythrose 4-phosphate + D-Xylulose 5-phosphate (R01067, EC 2.2.1.1). Catalysed by transketolase: E5225_08030.
D-Glyceraldehyde 3-phosphate + Sedoheptulose 7-phosphate <=> D-Xylulose 5-phosphate + D-Ribose 5-phosphate. Sedoheptulose 7-phosphate + D-Glyceraldehyde 3-phosphate <=> D-Ribose 5-phosphate + D-Xylulose 5-phosphate (R01641, EC 2.2.1.1). Catalysed by transketolase: E5225_08030.
D-Ribose 5-phosphate <=> 5-Phospho-alpha-D-ribose 1-diphosphate. ATP + D-Ribose 5-phosphate <=> AMP + 5-Phospho-alpha-D-ribose 1-diphosphate (R01049, EC 2.7.6.1). Catalysed by ribose-phosphate pyrophosphokinase: prs (E5225_12760), E5225_13655.
D-Ribose 5-phosphate <=> D-Ribulose 5-phosphate (R01056, EC 5.3.1.6). Catalysed by ribose 5-phosphate isomerase B: E5225_11265, E5225_16140.
D-Glyceraldehyde 3-phosphate + Sedoheptulose 7-phosphate <=> D-Erythrose 4-phosphate + D-Fructose 6-phosphate. Sedoheptulose 7-phosphate + D-Glyceraldehyde 3-phosphate <=> D-Erythrose 4-phosphate + D-Fructose 6-phosphate (R08575, EC 2.2.1.2). Catalysed by transaldolase: tal (E5225_08025).
D-Fructose 6-phosphate <=> D-Fructose 1,6-bisphosphate. Diphosphate + D-Fructose 6-phosphate <=> Orthophosphate + D-Fructose 1,6-bisphosphate (R00764, EC 2.7.1.90). Catalysed by diphosphate-dependent phosphofructokinase: E5225_07425; ATP-dependent phosphofructokinase / diphosphate-dependent phosphofructokinase: E5225_07900, E5225_16670.
2-Oxoadipate <=> Glutaryl-CoA. 2-Oxoadipate + CoA + NAD+ <=> Glutaryl-CoA + CO2 + NADH + H+ (R01933, EC 1.2.1.-). Catalysed by dihydrolipoyl dehydrogenase: lpdA.
Deacetylcephalosporin C <=> Cephalosporin C. Cephalosporin C + H2O <=> Deacetylcephalosporin C + Acetate (R03062, EC 3.1.1.41). Catalysed by cephalosporin-C deacetylase: E5225_13365.
Indole <=> L-Tryptophan. L-Serine + Indole <=> L-Tryptophan + H2O (R00674, EC 4.2.1.20). Catalysed by tryptophan synthase alpha chain: E5225_07780; tryptophan synthase beta chain: trpB.
S-Adenosyl-L-methionine <=> S-Adenosylmethioninamine. S-Adenosyl-L-methionine + H+ <=> S-Adenosylmethioninamine + CO2 (R00178, EC 4.1.1.50). Catalysed by S-adenosylmethionine decarboxylase: E5225_00250.
Urea <=> Urea-1-carboxylate. ATP + Urea + HCO3- <=> ADP + Orthophosphate + Urea-1-carboxylate (R00774, EC 6.3.4.6). Catalysed by urea/guanidine carboxylase: uca (E5225_11800).
Urea-1-carboxylate <=> CO2. Urea-1-carboxylate + H2O <=> 2 CO2 + 2 Ammonia (R00005, EC 3.5.1.54). Catalysed by allophanate hydrolase: E5225_14380.
Agmatine <=> Putrescine. Agmatine + H2O <=> Putrescine + Urea (R01157, EC 3.5.3.11). Catalysed by agmatinase: speB (E5225_03355), speB (E5225_03360).
Propanoyl-CoA <=> (S)-Methylmalonyl-CoA. ATP + Propanoyl-CoA + HCO3- <=> ADP + Orthophosphate + (S)-Methylmalonyl-CoA (R01859, EC 6.4.1.3). Catalysed by acetyl-CoA/propionyl-CoA/long-chain acyl-CoA carboxylase, biotin carboxylase, biotin carboxyl carrier protein: E5225_12870; propionyl-CoA/long-chain acyl-CoA carboxylase carboxyl transferase subunit: E5225_12825.
Prephenate <=> 3-(4-Hydroxyphenyl)pyruvate. Prephenate + NAD+ <=> 3-(4-Hydroxyphenyl)pyruvate + CO2 + NADH + H+ (R01728, EC 1.3.1.12). Catalysed by prephenate dehydrogenase: E5225_08065.
Isocitrate <=> Oxalosuccinate. Isocitrate + NADP+ <=> Oxalosuccinate + NADPH + H+ (R01899, EC 1.1.1.42). Catalysed by isocitrate dehydrogenase: E5225_04930.
Oxalosuccinate <=> 2-Oxoglutarate. Oxalosuccinate <=> 2-Oxoglutarate + CO2 (R00268, EC 1.1.1.42). Catalysed by isocitrate dehydrogenase: E5225_04930.
(S)-Malate <=> Oxaloacetate. (S)-Malate + Quinone <=> Oxaloacetate + Hydroquinone (R00361, EC 1.1.5.4). Catalysed by malate dehydrogenase (quinone): mqo (E5225_08380).
(S)-Malate <=> Fumarate. (S)-Malate <=> Fumarate + H2O (R01082, EC 4.2.1.2). Catalysed by fumarate hydratase, class II: E5225_13205.
D-Glucose 1-phosphate <=> alpha-D-Glucose 6-phosphate (R00959, EC 5.4.2.2). Catalysed by phosphoglucomutase: E5225_01400.
alpha-D-Glucose 6-phosphate <=> beta-D-Glucose 6-phosphate (R02739, EC 5.3.1.9). Catalysed by glucose-6-phosphate isomerase: E5225_11575.
beta-D-Glucose 6-phosphate <=> D-Glucono-1,5-lactone 6-phosphate. beta-D-Glucose 6-phosphate + NADP+ <=> D-Glucono-1,5-lactone 6-phosphate + NADPH + H+ (R02736, EC 1.1.1.363, 1.1.1.49). Catalysed by glucose-6-phosphate 1-dehydrogenase: E5225_00830, E5225_08020.
D-Glucono-1,5-lactone 6-phosphate <=> 6-Phospho-D-gluconate. D-Glucono-1,5-lactone 6-phosphate + H2O <=> 6-Phospho-D-gluconate (R02035, EC 3.1.1.31). Catalysed by 6-phosphogluconolactonase: pgl (E5225_08010).
6-Phospho-D-gluconate <=> D-Ribulose 5-phosphate. 6-Phospho-D-gluconate + NADP+ <=> D-Ribulose 5-phosphate + CO2 + NADPH + H+ (R01528, EC 1.1.1.44). Catalysed by 6-phosphogluconate dehydrogenase: gnd (E5225_00015), gndA (E5225_09615).
6-Phospho-D-gluconate <=> D-Ribulose 5-phosphate. 6-Phospho-D-gluconate + NAD+ <=> D-Ribulose 5-phosphate + CO2 + NADH + H+ (R10221, EC 1.1.1.343). Catalysed by 6-phosphogluconate dehydrogenase: gnd, gndA.
beta-D-Glucose 6-phosphate <=> D-Glucono-1,5-lactone 6-phosphate. beta-D-Glucose 6-phosphate + NAD+ <=> D-Glucono-1,5-lactone 6-phosphate + NADH + H+ (R10907, EC 1.1.1.363). Catalysed by glucose-6-phosphate 1-dehydrogenase: E5225_00830, E5225_08020.
alpha-D-Glucose 6-phosphate <=> beta-D-Fructose 6-phosphate (R02740, EC 5.3.1.9). Catalysed by glucose-6-phosphate isomerase: E5225_11575.
alpha-D-Glucose 6-phosphate <=> D-Fructose 6-phosphate (R13199, EC 5.3.1.9). Catalysed by glucose-6-phosphate isomerase: E5225_11575.
D-Glucose 1-phosphate <=> D-Glucose 6-phosphate (R08639, EC 5.4.2.2). Catalysed by phosphoglucomutase: E5225_01400.
D-Glucose 6-phosphate <=> D-Glucose. ATP + D-Glucose <=> ADP + D-Glucose 6-phosphate (R00299, EC 2.7.1.2). Catalysed by glucokinase: E5225_07410, E5225_11540.
D-Gluconic acid <=> 6-Phospho-D-gluconate. ATP + D-Gluconic acid <=> ADP + 6-Phospho-D-gluconate (R01737, EC 2.7.1.12). Catalysed by gluconokinase: E5225_01325, E5225_14100; gluconokinase: E5225_03330.
D-Glucose 6-phosphate <=> D-Fructose 6-phosphate (R00771, EC 5.3.1.9). Catalysed by glucose-6-phosphate isomerase: E5225_11575.
D-Glucose 6-phosphate <=> 1D-myo-Inositol 3-phosphate (R07324, EC 5.5.1.4). Catalysed by myo-inositol-1-phosphate synthase: E5225_17230.
1D-myo-Inositol 3-phosphate <=> myo-Inositol. 1D-myo-Inositol 3-phosphate + H2O <=> myo-Inositol + Orthophosphate (R01187, EC 3.1.3.25). Catalysed by myo-inositol-1(or 4)-monophosphatase: E5225_09755.
Starch <=> D-Glucose 1-phosphate. Starch + Orthophosphate <=> Amylose + D-Glucose 1-phosphate (R02111, EC 2.4.1.1). Catalysed by glycogen phosphorylase: E5225_12500, E5225_15090; 4-alpha-glucanotransferase: malQ (E5225_11295).
Starch <=> Maltose + Dextrin. Starch <=> Dextrin + Maltose (R02112, EC 3.2.1.1, 3.2.1.133). Catalysed by cyclomaltodextrinase / maltogenic alpha-amylase / neopullulanase: E5225_16680; maltose alpha-D-glucosyltransferase / alpha-amylase: treS (E5225_12510).
Maltodextrin <=> Maltose. Maltodextrin + H2O <=> Maltose (R11262, EC 3.2.1.1, 3.2.1.133). Catalysed by cyclomaltodextrinase / maltogenic alpha-amylase / neopullulanase: E5225_16680; maltose alpha-D-glucosyltransferase / alpha-amylase: treS.
L-Homoserine <=> O-Succinyl-L-homoserine. Succinyl-CoA + L-Homoserine <=> CoA + O-Succinyl-L-homoserine (R01777, EC 2.3.1.46). Catalysed by homoserine O-acetyltransferase/O-succinyltransferase: E5225_14755.
O-Succinyl-L-homoserine <=> Succinate + L-Cystathionine. O-Succinyl-L-homoserine + L-Cysteine <=> L-Cystathionine + Succinate (R03260, EC 2.5.1.48). Catalysed by cystathionine gamma-synthase: E5225_06070, E5225_13295.
Succinate <=> Succinyl-CoA. ATP + Succinate + CoA <=> ADP + Orthophosphate + Succinyl-CoA (R00405, EC 6.2.1.5). Catalysed by succinyl-CoA synthetase alpha subunit: sucD (E5225_04885); succinyl-CoA synthetase beta subunit: sucC (E5225_04880).
Succinate <=> Fumarate. Quinone + Succinate <=> Hydroquinone + Fumarate (R02164, EC 1.3.5.1). Catalysed by succinate dehydrogenase flavoprotein subunit: E5225_02370, E5225_12970; succinate dehydrogenase iron-sulfur subunit: E5225_12975; succinate dehydrogenase cytochrome b subunit: sdhC (E5225_12960); succinate dehydrogenase membrane anchor subunit: sdhD (E5225_12965).
L-Threonine <=> Glycine. L-Threonine <=> Glycine + Acetaldehyde (R00751, EC 4.1.2.48). Catalysed by threonine aldolase: E5225_08425.
L-Threonine <=> 2-Oxobutanoate. L-Threonine <=> 2-Oxobutanoate + Ammonia (R00996, EC 4.3.1.19). Catalysed by threonine dehydratase: E5225_13285.
Penicillin <=> 6-Aminopenicillanate. Penicillin + H2O <=> Carboxylate + 6-Aminopenicillanate (R02170, EC 3.5.1.11). Catalysed by penicillin G amidase: E5225_13835, E5225_16075.
Penicillin <=> Penicilloic acid. Penicillin + H2O <=> Penicilloic acid (R06363, EC 3.5.2.6). Catalysed by beta-lactamase class A: bla (E5225_16105).
Fe-coproporphyrin III <=> Coproporphyrin III. Fe-coproporphyrin III + 2 H+ <=> Coproporphyrin III + Fe2+ (R11329, EC 4.99.1.9). Catalysed by protoporphyrin/coproporphyrin ferrochelatase: E5225_05600.
Aminofructose 6-phosphate <=> Iminoerythrose 4-phosphate. Aminofructose 6-phosphate + D-Ribose 5-phosphate <=> Iminoerythrose 4-phosphate + Sedoheptulose 7-phosphate (R06590, EC 2.2.1.1). Catalysed by transketolase: E5225_08030.
AMP <=> ADP. ATP + AMP <=> 2 ADP (R00127, EC 2.7.4.3). Catalysed by adenylate kinase: E5225_04515.
IMP <=> 1-(5'-Phosphoribosyl)-5-formamido-4-imidazolecarboxamide. IMP + H2O <=> 1-(5'-Phosphoribosyl)-5-formamido-4-imidazolecarboxamide (R01127, EC 3.5.4.10). Catalysed by phosphoribosylaminoimidazolecarboxamide formyltransferase / IMP cyclohydrolase: purH (E5225_04910).
IMP <=> Xanthosine 5'-phosphate. IMP + NAD+ + H2O <=> Xanthosine 5'-phosphate + NADH + H+ (R01130, EC 1.1.1.205). Catalysed by IMP dehydrogenase: guaB (E5225_04710), E5225_04715.
Xanthosine 5'-phosphate <=> Xanthine. Xanthosine 5'-phosphate + Diphosphate <=> Xanthine + 5-Phospho-alpha-D-ribose 1-diphosphate (R02142, EC 2.4.2.8). Catalysed by hypoxanthine phosphoribosyltransferase: hpt (E5225_14720).
Xanthosine 5'-phosphate <=> Xanthosine. Xanthosine 5'-phosphate + H2O <=> Xanthosine + Orthophosphate (R02719, EC 3.1.3.5). Catalysed by 5'-nucleotidase: E5225_10080; 5'-nucleotidase: E5225_02565.
Xanthosine <=> Xanthine. Xanthosine + Orthophosphate <=> Xanthine + alpha-D-Ribose 1-phosphate (R02297, EC 2.4.2.1). Catalysed by purine-nucleoside phosphorylase: E5225_12890.
Sulfate <=> Adenylyl sulfate. ATP + Sulfate <=> Diphosphate + Adenylyl sulfate (R00529, EC 2.7.7.4). Catalysed by sulfate adenylyltransferase subunit 1: E5225_09585; sulfate adenylyltransferase subunit 2: cysD (E5225_09580).
(S)-Lactate <=> Pyruvate. (S)-Lactate + NAD+ <=> Pyruvate + NADH + H+ (R00703, EC 1.1.1.27). Catalysed by L-lactate dehydrogenase: E5225_10435.
Ethanol <=> Acetaldehyde. Ethanol + NAD+ <=> Acetaldehyde + NADH + H+ (R00754, EC 1.1.1.1). Catalysed by alcohol dehydrogenase: E5225_03510; acetaldehyde dehydrogenase / alcohol dehydrogenase: adhE (E5225_12785).
5-Phosphoribosylamine <=> 5-Phospho-alpha-D-ribose 1-diphosphate. 5-Phosphoribosylamine + Diphosphate + L-Glutamate <=> L-Glutamine + 5-Phospho-alpha-D-ribose 1-diphosphate + H2O (R01072, EC 2.4.2.14). Catalysed by amidophosphoribosyltransferase: E5225_02865.
L-Leucine <=> 4-Methyl-2-oxopentanoate. L-Leucine + 2-Oxoglutarate <=> 4-Methyl-2-oxopentanoate + L-Glutamate (R01090, EC 2.6.1.42). Catalysed by branched-chain amino acid aminotransferase: E5225_09015, E5225_12190.
Butanoyl-CoA <=> Crotonoyl-CoA. Butanoyl-CoA + FAD <=> FADH2 + Crotonoyl-CoA (R01175, EC 1.3.3.6). Catalysed by acyl-CoA oxidase: E5225_02800.
alpha-D-Glucose <=> beta-D-Glucose (R01602, EC 5.1.3.3). Catalysed by aldose 1-epimerase: E5225_11975, E5225_16195.
beta-D-Glucose <=> beta-D-Glucose 6-phosphate. ATP + beta-D-Glucose <=> ADP + beta-D-Glucose 6-phosphate (R01600, EC 2.7.1.2). Catalysed by glucokinase: E5225_07410, E5225_11540.
beta-D-Glucose <=> beta-D-Glucose 6-phosphate. Polyphosphate + beta-D-Glucose <=> Polyphosphate + beta-D-Glucose 6-phosphate (R02187, EC 2.7.1.63). Catalysed by polyphosphate glucokinase: E5225_04560, E5225_07150.
Apo-[acyl-carrier protein] <=> Acyl-carrier protein. CoA + Apo-[acyl-carrier protein] <=> Adenosine 3',5'-bisphosphate + Acyl-carrier protein (R01625, EC 2.7.8.7). Catalysed by holo-[acyl-carrier protein] synthase: E5225_04625.
alpha-D-Glucose <=> alpha-D-Glucose 6-phosphate. ATP + alpha-D-Glucose <=> ADP + alpha-D-Glucose 6-phosphate (R01786, EC 2.7.1.2). Catalysed by glucokinase: E5225_07410, E5225_11540.
alpha-D-Glucose <=> alpha-D-Glucose 6-phosphate. Polyphosphate + alpha-D-Glucose <=> Polyphosphate + alpha-D-Glucose 6-phosphate (R02189, EC 2.7.1.63). Catalysed by polyphosphate glucokinase: E5225_04560, E5225_07150.
N-Acetylornithine <=> N-Acetyl-L-glutamate 5-semialdehyde. N-Acetylornithine + 2-Oxoglutarate <=> N-Acetyl-L-glutamate 5-semialdehyde + L-Glutamate (R02283, EC 2.6.1.11). Catalysed by acetylornithine/N-succinyldiaminopimelate aminotransferase: E5225_10035.
Prunasin <=> Mandelonitrile. Prunasin + H2O <=> Mandelonitrile + D-Glucose (R02558, EC 3.2.1.21). Catalysed by beta-glucosidase: E5225_02260, E5225_15155, E5225_15235; beta-glucosidase: E5225_12615.
Prunasin <=> Amygdalin. Prunasin + D-Glucose <=> Amygdalin + H2O (R02985, EC 3.2.1.21). Catalysed by beta-glucosidase: E5225_02260, E5225_15155, E5225_15235; beta-glucosidase: E5225_12615.
Links (S)-2-Methylbutanoyl-CoA and CoA. (S)-2-Methylbutanoyl-CoA + Enzyme N6-(dihydrolipoyl)lysine <=> CoA + [Dihydrolipoyllysine-residue (2-methylpropanoyl)transferase] S-(2-methylbutanoyl)dihydrolipoyllysine (R03174, EC 2.3.1.168). Catalysed by 2-oxoisovalerate dehydrogenase E2 component (dihydrolipoyl transacylase): E5225_16360.
5-Phosphoribosylamine <=> 5'-Phosphoribosylglycinamide. ATP + 5-Phosphoribosylamine + Glycine <=> ADP + Orthophosphate + 5'-Phosphoribosylglycinamide (R04144, EC 6.3.4.13). Catalysed by phosphoribosylamine---glycine ligase: purD (E5225_02635).
5'-Phosphoribosylglycinamide <=> 5'-Phosphoribosyl-N-formylglycinamide. 10-Formyltetrahydrofolate + 5'-Phosphoribosylglycinamide <=> Tetrahydrofolate + 5'-Phosphoribosyl-N-formylglycinamide (R04325, EC 2.1.2.2). Catalysed by phosphoribosylglycinamide formyltransferase 1: E5225_04900.
5'-Phosphoribosyl-N-formylglycinamide <=> 2-(Formamido)-N1-(5'-phosphoribosyl)acetamidine. ATP + 5'-Phosphoribosyl-N-formylglycinamide + L-Glutamine + H2O <=> ADP + Orthophosphate + 2-(Formamido)-N1-(5'-phosphoribosyl)acetamidine + L-Glutamate (R04463, EC 6.3.5.3). Catalysed by phosphoribosylformylglycinamidine synthase subunit PurS: purS (E5225_02670); phosphoribosylformylglycinamidine synthase subunit PurQ / glutaminase: purQ; phosphoribosylformylglycinamidine synthase subunit PurL: purL (E5225_02830).
2-(Formamido)-N1-(5'-phosphoribosyl)acetamidine <=> Aminoimidazole ribotide. ATP + 2-(Formamido)-N1-(5'-phosphoribosyl)acetamidine <=> ADP + Orthophosphate + Aminoimidazole ribotide (R04208, EC 6.3.3.1). Catalysed by phosphoribosylformylglycinamidine cyclo-ligase: E5225_02870.
Aminoimidazole ribotide <=> 5-Carboxyamino-1-(5-phospho-D-ribosyl)imidazole. ATP + Aminoimidazole ribotide + HCO3- <=> ADP + Orthophosphate + 5-Carboxyamino-1-(5-phospho-D-ribosyl)imidazole (R07404, EC 6.3.4.18). Catalysed by 5-(carboxyamino)imidazole ribonucleotide synthase: E5225_05695.
5-Carboxyamino-1-(5-phospho-D-ribosyl)imidazole <=> 1-(5-Phospho-D-ribosyl)-5-amino-4-imidazolecarboxylate (R07405, EC 5.4.99.18). Catalysed by 5-(carboxyamino)imidazole ribonucleotide mutase: purE (E5225_05700).
1-(5-Phospho-D-ribosyl)-5-amino-4-imidazolecarboxylate <=> 1-(5'-Phosphoribosyl)-5-amino-4-(N-succinocarboxamide)-imidazole. ATP + 1-(5-Phospho-D-ribosyl)-5-amino-4-imidazolecarboxylate + L-Aspartate <=> ADP + Orthophosphate + 1-(5'-Phosphoribosyl)-5-amino-4-(N-succinocarboxamide)-imidazole (R04591, EC 6.3.2.6). Catalysed by phosphoribosylaminoimidazole-succinocarboxamide synthase: E5225_02650.
1-(5'-Phosphoribosyl)-5-amino-4-(N-succinocarboxamide)-imidazole <=> 1-(5'-Phosphoribosyl)-5-amino-4-imidazolecarboxamide. 1-(5'-Phosphoribosyl)-5-amino-4-(N-succinocarboxamide)-imidazole <=> Fumarate + 1-(5'-Phosphoribosyl)-5-amino-4-imidazolecarboxamide (R04559, EC 4.3.2.2). Catalysed by adenylosuccinate lyase: purB (E5225_16475).
1-(5'-Phosphoribosyl)-5-amino-4-imidazolecarboxamide <=> 1-(5'-Phosphoribosyl)-5-formamido-4-imidazolecarboxamide. 10-Formyltetrahydrofolate + 1-(5'-Phosphoribosyl)-5-amino-4-imidazolecarboxamide <=> Tetrahydrofolate + 1-(5'-Phosphoribosyl)-5-formamido-4-imidazolecarboxamide (R04560, EC 2.1.2.3). Catalysed by phosphoribosylaminoimidazolecarboxamide formyltransferase / IMP cyclohydrolase: purH.
2-Octaprenyl-6-methoxy-1,4-benzoquinone <=> 2-Octaprenyl-3-methyl-6-methoxy-1,4-benzoquinone. 2-Octaprenyl-6-methoxy-1,4-benzoquinone + S-Adenosyl-L-methionine <=> 2-Octaprenyl-3-methyl-6-methoxy-1,4-benzoquinone + S-Adenosyl-L-homocysteine (R04990). Catalysed by demethylmenaquinone methyltransferase / 2-methoxy-6-polyprenyl-1,4-benzoquinol methylase: E5225_04060.
Very-long-chain acyl-CoA <=> Very-long-chain alpha-carboxyacyl-CoA. ATP + Very-long-chain acyl-CoA + HCO3- <=> ADP + Orthophosphate + Very-long-chain alpha-carboxyacyl-CoA (R13256, EC 6.4.1.-). Catalysed by acetyl-CoA/propionyl-CoA/long-chain acyl-CoA carboxylase, biotin carboxylase, biotin carboxyl carrier protein: E5225_12870; propionyl-CoA/long-chain acyl-CoA carboxylase carboxyl transferase subunit: E5225_12825.
Links Very-long-chain acyl-[acyl-carrier protein] and Very-long-chain trans-2-enoyl-[acyl-carrier protein]. Very-long-chain acyl-[acyl-carrier protein] + NAD+ <=> Very-long-chain trans-2-enoyl-[acyl-carrier protein] + NADH + H+ (R13265, EC 1.3.1.118). Catalysed by meromycolic acid enoyl-[acyl-carrier protein] reductase: fabI.
UDP-glucose <=> D-Glucose 1-phosphate. UTP + D-Glucose 1-phosphate <=> Diphosphate + UDP-glucose (R00289, EC 2.7.7.9). Catalysed by UTP--glucose-1-phosphate uridylyltransferase: E5225_08345.
D-Fructose <=> D-Fructose 6-phosphate. ATP + D-Fructose <=> ADP + D-Fructose 6-phosphate (R00760, EC 2.7.1.4). Catalysed by fructokinase: E5225_13175.
Sucrose <=> D-Fructose. Sucrose + H2O <=> D-Fructose + D-Glucose (R00801, EC 3.2.1.20). Catalysed by alpha-glucosidase: E5225_06575.
UDP-glucose <=> alpha,alpha'-Trehalose 6-phosphate. UDP-glucose + alpha-D-Glucose 6-phosphate <=> UDP + alpha,alpha'-Trehalose 6-phosphate (R02737, EC 2.4.1.15). Catalysed by trehalose 6-phosphate synthase: E5225_14495.
alpha,alpha'-Trehalose 6-phosphate <=> alpha,alpha-Trehalose. alpha,alpha'-Trehalose 6-phosphate + H2O <=> alpha,alpha-Trehalose + Orthophosphate (R02778, EC 3.1.3.12). Catalysed by trehalose 6-phosphate phosphatase: otsB (E5225_14500).
(S)-3-Methyl-2-oxopentanoic acid + Enzyme N6-(lipoyl)lysine <=> [Dihydrolipoyllysine-residue (2-methylpropanoyl)transferase] S-(2-methylbutanoyl)dihydrolipoyllysine + CO2 (R04225, EC 1.2.4.4). Catalysed by 2-oxoisovalerate dehydrogenase E1 component subunit alpha: pdhA (E5225_16370); 2-oxoisovalerate dehydrogenase E1 component subunit beta: E5225_16365.
Prephytoene diphosphate <=> all-trans-Phytoene + Diphosphate (R07270, EC 2.5.1.32). Catalysed by 15-cis-phytoene synthase: E5225_02940.
Enzyme N6-(dihydrolipoyl)lysine + NAD+ <=> Enzyme N6-(lipoyl)lysine + NADH + H+ (R07618, EC 1.8.1.4). Catalysed by dihydrolipoyl dehydrogenase: lpdA.
Long-chain acyl-[acyl-carrier protein] + NAD+ <=> Long-chain trans-2-enoyl-[acyl-carrier protein] + NADH + H+ (R13261, EC 1.3.1.118). Catalysed by meromycolic acid enoyl-[acyl-carrier protein] reductase: fabI.

Other genes on the map
E5225_06465: pyruvate, phosphate dikinase [K01006; EC 2.7.9.1]

Modules complete in this genome
Valine/isoleucine biosynthesis, pyruvate => valine / 2-oxobutanoate => isoleucine (M00019)
Cysteine biosynthesis, serine => cysteine (M00021)
C10-C20 isoprenoid biosynthesis, bacteria (M00364)
C10-C20 isoprenoid biosynthesis, archaea (M00365)
Histidine biosynthesis, PRPP => histidine (M00026)
Threonine biosynthesis, aspartate => homoserine => threonine (M00018)
C5 isoprenoid biosynthesis, non-mevalonate pathway (M00096)
Leucine biosynthesis, 2-oxoisovalerate => 2-oxoisocaproate (M00432)
Siroheme biosynthesis, glutamyl-tRNA => siroheme (M00846)
Ornithine-ammonia cycle (M00978)
